AGORA 1.03 Faecalibacterium cf. prausnitzii KLE1255: Exchange/demand reaction
Organism: Faecalibacterium cf. prausnitzii KLE1255
132 reactions and 113 genes.

reaction | equation | compartment | EC | gene rule | PMID
Demand for ATP, Cytosolic | ATP + H2O => ADP + H+ + phosphate | cytosol | - | - | -
DNA replication | => DNA replication | cytosol | - | (748224.3.peg.1 and 748224.3.peg.1084 and 748224.3.peg.2 and 748224.3.peg.41 and 748224.3.peg.44 and 748224.3.peg.55 and 748224.3.peg.605) or (748224.3.peg.1050 and 748224.3.peg.1051 and 748224.3.peg.2054 and 748224.3.peg.2625) or 748224.3.peg.1173 or 748224.3.peg.1257 or (748224.3.peg.1276 and 748224.3.peg.821) or (748224.3.peg.1470 and 748224.3.peg.2058) or 748224.3.peg.2270 or (748224.3.peg.2310 and 748224.3.peg.2311 and 748224.3.peg.2430) or 748224.3.peg.2460 or (748224.3.peg.2574 and 748224.3.peg.526) or 748224.3.peg.2597 or (748224.3.peg.2750 and 748224.3.peg.905) or 748224.3.peg.776 or 748224.3.peg.800 | -
Protein biosynthesis | => Protein biosynthesis | cytosol | - | 748224.3.peg.1036 and 748224.3.peg.1219 and 748224.3.peg.1229 and 748224.3.peg.1299 and 748224.3.peg.1655 and 748224.3.peg.1658 and 748224.3.peg.1786 and 748224.3.peg.1897 and 748224.3.peg.1903 and 748224.3.peg.1907 and 748224.3.peg.1911 and 748224.3.peg.1912 and 748224.3.peg.1913 and 748224.3.peg.194 and 748224.3.peg.1999 and 748224.3.peg.2044 and 748224.3.peg.2045 and 748224.3.peg.2061 and 748224.3.peg.2062 and 748224.3.peg.2138 and 748224.3.peg.2215 and 748224.3.peg.2296 and 748224.3.peg.2337 and 748224.3.peg.2478 and 748224.3.peg.2479 and 748224.3.peg.2503 and 748224.3.peg.2504 and 748224.3.peg.2592 and 748224.3.peg.264 and 748224.3.peg.266 and 748224.3.peg.267 and 748224.3.peg.268 and 748224.3.peg.269 and 748224.3.peg.275 and 748224.3.peg.277 and 748224.3.peg.278 and 748224.3.peg.279 and 748224.3.peg.281 and 748224.3.peg.282 and 748224.3.peg.283 and 748224.3.peg.284 and 748224.3.peg.285 and 748224.3.peg.286 and 748224.3.peg.287 and 748224.3.peg.288 and 748224.3.peg.289 and 748224.3.peg.290 and 748224.3.peg.291 and 748224.3.peg.292 and 748224.3.peg.293 and 748224.3.peg.294 and 748224.3.peg.295 and 748224.3.peg.296 and 748224.3.peg.336 and 748224.3.peg.337 and 748224.3.peg.377 and 748224.3.peg.385 and 748224.3.peg.525 and 748224.3.peg.527 and 748224.3.peg.56 and 748224.3.peg.61 and 748224.3.peg.704 and 748224.3.peg.732 and 748224.3.peg.734 and 748224.3.peg.79 and 748224.3.peg.804 and 748224.3.peg.805 and 748224.3.peg.823 and 748224.3.peg.842 and 748224.3.peg.885 | -
RNA transcription | => RNA transcription | cytosol | - | 748224.3.peg.1070 and 748224.3.peg.1071 and 748224.3.peg.1996 and 748224.3.peg.2026 and 748224.3.peg.2055 and 748224.3.peg.2316 and 748224.3.peg.238 and 748224.3.peg.265 and 748224.3.peg.2772 and 748224.3.peg.57 and 748224.3.peg.727 and 748224.3.peg.801 and 748224.3.peg.802 and 748224.3.peg.803 | -
Boundary reactions, cytosol, leaves the system: Hydroquinone; Biotin; cardiolipin (tetratetradecanoyl, n-C14:0); cardiolipin (tetrahexadecanoyl, n-C16:0); cardiolipin (tetraoctadecanoyl, n-C18:0); cardiolipin (14-methyl-pentadecanoyl, iso-C16).
Boundary reactions, cytosol, both ways: 4,5-dihydroxy-2,3-pentanedione; Produced biomass.
Boundary reactions, extracellular space, both ways: 12-Dehydrocholate; meso-2,6-Diaminoheptanedioate; L-cysteate(1-); L-cystine; acetate; N-acetyl-D-glucosamine; Adenosylcobalamin; L-alanine; L-alanyl-L-aspartate; L-alanyl-L-glutamine; L-alanyl-L-glutamate; L-alanylglycine; L-alanyl-L-histidine; L-alanyl-L-leucine; L-alanyl-L-threonine; L-arabinose; Arbutin; L-asparagine; arsenite; arsenate; L-aspartate(1-); Biotin; butyrate; butanesulfonate; calcium(2+); Cob(I)alamin; Cob(II)alamin; Cadmium; L-cysteinylglycine; Cholate; Chloride; carbon dioxide; Co2+; chromate; Cu2+; L-cysteine; ethanesulfonate; Fe2+; Fe3+; Formate; D-Fructose; Fumarate; D-Galactose; D-glucose; L-glutamine; L-glutamate(1-); Glycine; Glycyl-L-asparagine; Glycyl-L-aspartate; Gly-Cys; Glycyl-L-glutamine; Glycyl-L-glutamate; Glycylleucine; Glycyl-L-methionine; Glycylphenylalanine; Glycylproline; Glycyl-L-tyrosine; Oxidized glutathione; Reduced glutathione; proton; Water; Hexadecanoate (n-C16:0); hexanesulfonate; Hg2+; L-histidine; Hypoxanthine; L-isoleucine; Isethionic acid; potassium; Kestose (2 fru, 1 glc inulin-type fructo-oligosaccharide); Kestopentaose (4 fru, 1 glc inulin-type fructo-oligosaccharide); Kestotetraose (3 fru, 1 glc inulin-type fructo-oligosaccharide); (R)-lactate; L-leucine; L-lysinium(1+); Maltose; Maltohexaose; maltotriose; D-Methionine; L-methionine; L-methionyl-L-alanine; L-methionine-R-sulfoxide; L-Methionine Sulfoxide; magnesium; Mn2+; 3-(n-Morpholino)Propanesulfonic Acid; methanesulfonate; Sodium; Nicotinate; Ammonium; Nitrate; O2; octadecanoate (n-C18:0); Lead; L-phenylalanine; hydrogenphosphate; (R)-Pantothenate; L-proline; Putrescine; Pyridoxal; Reduced riboflavin; Riboflavin; Salicin; L-serine; sulfate; Spermidine; Succinate; sulfoacetate; Taurine; L-threonine; Thymidine; L-tryptophan; tetradecanoate (n-C14:0); L-tyrosine; uracil; Urea; Uridine; L-valine; aldehydo-D-xylose; Zinc.